Alternate Carbon Metabolism in Haemophilus influenzae Rd KW20
Subsystem of No description (dengxiao01/model_contorl), a genome-scale metabolic model of Haemophilus influenzae Rd KW20. It holds 21 reactions and 21 genes.
The model file names no subsystems; reactions are grouped by the subsystem or pathway that their identifiers have in BiGG, VMH, KEGG or MetaCyc, so a group may be only a fragment of its pathway.

- 3-dehydro-L-gulonate 6-phosphate + H(+) <=> L-xylulose 5-phosphate + CO2 in the generic compartment 1. mnxr100935 (EC 4.1.1.85), encoded by sgbH;HI_1024.
- L-xylulose 5-phosphate <=> L-ribulose 5-phosphate in the generic compartment 1. mnxr105224 (EC 5.-.-.-, 5.1.3.1, 5.1.3.22), encoded by sgbU;HI_1026.
- D-xylulose 5-phosphate <=> L-ribulose 5-phosphate in the generic compartment 1. mnxr103434 (EC 5.1.3.4), encoded by sgbE;HI_1025.
- L-xylulose 5-phosphate + H(+) + ADP <=> ATP + L-xylulose in the generic compartment 1. mnxr151766 (EC 2.7.1.53), encoded by lyx;lyxK;sgbK;HI_1027.
- 2-phosphoglycolate + H2O <=> glycolate + phosphate in the generic compartment 1. mnxr102543 (EC 3.1.3.18, 3.1.3.29, 5.4.2.4), encoded by gph;HI_0565.
- L-fuculose <=> alpha-L-fucose in the generic compartment 1. mnxr115894 (EC 5.3.1.25, 5.3.1.3, 5.3.1.4), encoded by fucI;HI_0614.
- alpha-D-glucosamine 6-phosphate + H2O <=> beta-D-fructose 6-phosphate + NH4(+) in the generic compartment 1. mnxr115917 (EC 3.5.99.6), encoded by nagB;HI_0141.
- H(+) + ADP + 2-dehydro-3-deoxy-6-phospho-D-gluconate <=> ATP + 2-dehydro-3-deoxy-D-gluconate in the generic compartment 1. mnxr138209 (EC 2.7.1.13, 2.7.1.178, 2.7.1.45), encoded by kdgK;HI_0049.
- D-mannonate <=> 2-dehydro-3-deoxy-D-gluconate + H2O in the generic compartment 1. mnxr138624 (EC 4.2.1.8), encoded by uxuA;HI_0055.
- alpha-D-mannose 6-phosphate <=> alpha-D-mannose 1-phosphate in the generic compartment 1. mnxr145703 (EC 5.4.2.2, 5.4.2.8), encoded by HI_0740.
- D-xylose <=> D-xylulose in the generic compartment 1. mnxr146751 (EC 5.3.1.5), encoded by xylA;HI_1112.
- D-xylulose 5-phosphate + H(+) + ADP <=> ATP + D-xylulose in the generic compartment 1. mnxr146759 (EC 2.7.1.17), encoded by xylB;HI_1113.
- beta-D-fructose 1-phosphate + ATP <=> beta-D-fructose 1,6-bisphosphate + H(+) + ADP in the generic compartment 1. mnxr147510 (EC 2.7.1.11, 2.7.1.56), encoded by fruK;HI_0447.
- L-fuculose + ATP <=> H(+) + ADP + L-fuculose 1-phosphate in the generic compartment 1. mnxr153525 (EC 2.7.1.51), encoded by fucK;HI_0613.
- L-fuculose 1-phosphate <=> (S)-lactaldehyde + dihydroxyacetone phosphate in the generic compartment 1. mnxr153527 (EC 4.1.2.17), encoded by fucA;HI_0611.
- H(+) + NADPH + dihydroxyacetone phosphate <=> NADP(+) + sn-glycerol 3-phosphate in the generic compartment 1. mnxr99877 (EC 1.1.1.49, 1.1.1.8, 1.1.1.94, 1.3.1.20), encoded by gpsA;HI_0605.
- H(+) + ADP + sn-glycerol 3-phosphate <=> ATP + glycerol in the generic compartment 1. mnxr100348 (EC 2.7.1.30), encoded by glpK;HI_0691.
- alpha-D-ribose 5-phosphate + ADP <=> D-ribose + H(+) + ATP in the generic compartment 1. mnxr189840 (EC 2.7.1.15), encoded by rbsK;HI_0505.
- alpha-D-glucosamine 6-phosphate + acetate <=> N-acetyl-alpha-D-glucosamine 6-phosphate + H2O in the generic compartment 1. mnxr190617 (EC 3.5.1.25), encoded by nagA;HI_0140.
- D-arabinose 5-phosphate <=> D-ribulose 5-phosphate in the generic compartment 1. mnxr95132 (EC 5.3.1.13), encoded by HI_1678.
- NADH + H(+) + 2,3-dioxo-L-gulonate <=> 3-dehydro-L-gulonate + NAD(+) in the generic compartment 1. mnxr97688 (EC 1.1.1.130), encoded by dlgD;HI_1031.